Glycolysis/gluconeogenesis in Staphylococcus aureus subsp aureus 122051
Subsystem of AGORA2 Staphylococcus aureus subsp aureus 122051, a genome-scale metabolic model of Staphylococcus aureus subsp aureus 122051, version 2.01. It holds 32 reactions and 30 genes.

1. 6-phospho-beta-glucosidase (6PHBG), EC 3.2.1.86
   H2O + Salicin 6-phosphate → 2-(Hydroxymethyl)phenol + D-Glucose 6-phosphate  (cytosol)
   Genes: S122051_RS05820

2. alpha-D-Glucose 6-phosphate ketol-isomerase (G6PI), EC 5.3.1.9
   D-Glucose 6-phosphate ⇌ beta-D-glucose 6-phosphate  (cytosol)
   Genes: S122051_RS04595

3. beta-D-Glucose 6-phosphate ketol-isomerase (G6PI3), EC 5.3.1.9
   beta-D-glucose 6-phosphate ⇌ D-Fructose 6-phosphate  (cytosol)
   Genes: S122051_RS04595

4. Phosphofructokinase (PFK), EC 2.7.1.11
   ATP + D-Fructose 6-phosphate → ADP + D-Fructose 1,6-bisphosphate + H+  (cytosol)
   Genes: 1137131.3.1639_22.peg

5. Fructose-Bisphosphate Aldolase (FBA), EC 4.1.2.13
   D-Fructose 1,6-bisphosphate ⇌ Dihydroxyacetone phosphate + Glyceraldehyde 3-phosphate  (cytosol)
   Genes: 1137131.3.163_4.peg or 1137131.3.328_5.peg

6. Triose-Phosphate Isomerase (TPI), EC 5.3.1.1
   Dihydroxyacetone phosphate ⇌ Glyceraldehyde 3-phosphate  (cytosol)
   Genes: 1137131.3.429_45.peg

7. Glyceraldehyde-3-Phosphate Dehydrogenase (GAPD), EC 1.2.1.12, 1.2.1.59
   Glyceraldehyde 3-phosphate + NAD+ + phosphate ⇌ 3-Phospho-D-glyceroyl phosphate + H+ + NADH  (cytosol)

8. Acylphosphatase (ACYP), EC 3.6.1.7
   3-Phospho-D-glyceroyl phosphate + H2O → 3-Phospho-D-glycerate + H+ + phosphate  (cytosol)
   Genes: S122051_RS06755

9. Phosphoglycerate Kinase (PGK), EC 2.7.2.3
   3-Phospho-D-glycerate + ATP ⇌ 3-Phospho-D-glyceroyl phosphate + ADP  (cytosol)
   Genes: 1137131.3.430_30.peg

10. Phosphoglycerate Mutase (PGM), EC 5.4.2.1, 5.4.2.11, 5.4.2.12
   D-Glycerate 2-phosphate ⇌ 3-Phospho-D-glycerate  (cytosol)
   Genes: 1137131.3.398_33.peg

11. Fructose-Bisphosphatase (FBP), EC 3.1.3.11
   D-Fructose 1,6-bisphosphate + H2O → D-Fructose 6-phosphate + phosphate  (cytosol)
   Genes: 1137131.3.722_9.peg

12. Glucose-6-Phosphate Isomerase (PGI), EC 5.3.1.9
   D-Glucose 6-phosphate ⇌ D-Fructose 6-phosphate  (cytosol)
   Genes: 1137131.3.54_27.peg

13. Phosphoglucomutase (PGMT), EC 5.4.2.2, 5.4.2.5, 5.4.2.8
   D-Glucose 1-phosphate ⇌ D-Glucose 6-phosphate  (cytosol)

14. Salicin 6 phosphate glucohydrolase (6PHBG2), EC 3.2.1.86
   H2O + Salicin 6-phosphate → 2-(Hydroxymethyl)phenol + beta-D-glucose 6-phosphate  (cytosol)
   Genes: S122051_RS05820

15. Arbutin 6-phosphate glucohydrolase (AB6PGH), EC 3.2.1.86
   Arbutin 6-phosphate + H2O → D-Glucose 6-phosphate + Hydroquinone  (cytosol)
   Genes: S122051_RS05820

16. Arbutin 6-phosphate glucohydrolase (AB6PGH2), EC 3.2.1.86
   Arbutin 6-phosphate + H2O → beta-D-glucose 6-phosphate + Hydroquinone  (cytosol)
   Genes: S122051_RS05820

17. alcohol dehydrogenase (ethanol) (ALCD2x), EC 1.1.1.1, 1.1.1.71
   Ethanol + NAD+ ⇌ Acetaldehyde + H+ + NADH  (cytosol)
   Genes: S122051_RS06900 or S122051_RS16280

18. Aldehyde Dehydrogenase (Acetaldehyde, NAD) (ALDD2x), EC 1.2.1.3, 1.2.1.5
   Acetaldehyde + H2O + NAD+ → Acetate + 2 H+ + NADH  (cytosol)
   Genes: S122051_RS05925 or S122051_RS09510

19. Acetyl Coenzyme A Synthetase (ACS), EC 6.2.1.1
   Acetate + ATP + CoA → Acetyl-CoA + AMP + Diphosphate  (cytosol)
   Genes: S122051_RS12555

20. pyruvate dehydrogenase (dihydrolipoamide) reversible (PDHbr), EC 2.3.1.12
   S-Acetyldihydrolipoamide + CoA ⇌ Acetyl-CoA + dihydrolipoamide  (cytosol)
   Genes: S122051_RS14330

21. pyruvate dehydrogenase (dihydrolipoamide dehydrogenase) (PDHc), EC 1.8.1.4
   dihydrolipoamide + NAD+ → H+ + lipoamide + NADH  (cytosol)
   Genes: S122051_RS04965 or S122051_RS14325 or S122051_RS10730

22. Thiamin diphosphate carboxylase (THMPPC)
   Acetaldehyde + Thiamine diphosphate ⇌ Hydroxy ethyl Thiamin diphosphate  (cytosol)
   Genes: S122051_RS07520

23. aldehyde dehydrogenase D glyceraldehyde NAD (ALDD8x)
   D-Glyceraldehyde + H2O + NAD+ → D-glycerate + 2 H+ + NADH  (cytosol)
   Genes: S122051_RS05925 or S122051_RS09510

24. 6-phospho-beta-glucosidase (BGLA1), EC 3.2.1.86
   6-Phospho-beta-D-glucosyl-(1,4)-D-glucose + H2O → D-Glucose 6-phosphate + D-glucose  (cytosol)
   Genes: S122051_RS05820

25. aldose 1-epimerase (glucose), reversible (GALM1r), EC 5.1.3.3
   beta D-glucose ⇌ D-glucose  (cytosol)
   Genes: S122051_RS14895

26. Hexokinase (D-Glucose:ATP) (HEX1), EC 2.7.1.1, 2.7.1.2
   ATP + D-glucose → ADP + D-Glucose 6-phosphate + H+  (cytosol)
   Genes: S122051_RS04830

27. Enolase (ENO), EC 4.2.1.11
   D-Glycerate 2-phosphate ⇌ H2O + Phosphoenolpyruvate  (cytosol)
   Genes: 1137131.3.2312_3.peg

28. Pyruvate Kinase (PYK), EC 2.7.1.40
   ADP + H+ + Phosphoenolpyruvate → ATP + Pyruvate  (cytosol)
   Genes: 1137131.3.1638_36.peg

29. L-Lactate Dehydrogenase (LDH_L), EC 1.1.1.27
   L-lactate + NAD+ ⇌ H+ + NADH + Pyruvate  (cytosol)
   Genes: S122051_RS05150 or S122051_RS07205

30. fructose-1-phosphate kinase (FRUK), EC 2.7.1.56
   ATP + D-Fructose 1-phosphate → ADP + D-Fructose 1,6-bisphosphate + H+  (cytosol)
   Genes: S122051_RS08760 and S122051_RS08275

31. ATPD-glucose 6-phosphotransferase (HEXb), EC 2.7.1.1
   ATP + beta D-glucose → ADP + beta-D-glucose 6-phosphate + H+  (cytosol)
   Genes: S122051_RS04830

32. Phosphofructokinase (PFK_2), EC 2.7.1.11
   ATP + D-Tagatose 6-phosphate → ADP + H+ + D-Tagatose 1,6-biphosphate  (cytosol)
   Genes: (S122051_RS08760 and S122051_RS08275) or S122051_RS12380

Genes: S122051_RS05820, S122051_RS12555, S122051_RS06755, S122051_RS06900, S122051_RS16280, S122051_RS05925, S122051_RS09510, 1137131.3.2312_3.peg, 1137131.3.163_4.peg, 1137131.3.328_5.peg, 1137131.3.722_9.peg, S122051_RS08760, S122051_RS08275, S122051_RS04595, S122051_RS14895, S122051_RS04830, S122051_RS05150, S122051_RS07205, S122051_RS14330, S122051_RS04965, S122051_RS14325, S122051_RS10730, 1137131.3.1639_22.peg, S122051_RS12380, 1137131.3.54_27.peg, 1137131.3.430_30.peg, 1137131.3.398_33.peg, 1137131.3.1638_36.peg, S122051_RS07520, 1137131.3.429_45.peg